One subsystem of gapseq_com (YunliEricHsieh/IMIC), a genome-scale metabolic model of an organism or community that the file does not name: 34 reactions and 42 genes.
The model file names no subsystems; reactions are grouped by the subsystem or pathway that their identifiers have in BiGG, VMH, KEGG or MetaCyc, so a group may be only a fragment of its pathway.

1. acetyl-CoA:propanoyl-CoA 2-C-acetyltransferase
   Acetyl-CoA-c0 + Propionyl-CoA-c0 -> 2-Methylacetoacetyl-CoA-c0 + CoA-c0  (c 8)
   Genes: HLX50_08465 or HLX50_19205

2. acetyl-CoA:propanoyl-CoA 2-C-acetyltransferase
   2-Methylacetoacetyl-CoA-c0 + CoA-c0 -> Acetyl-CoA-c0 + Propionyl-CoA-c0  (c 8)
   Genes: HLX50_07360

3. butanoyl-CoA:acetyl-CoA C-butanoyltransferase
   Acetyl-CoA-c0 + Butyryl-CoA-c0 -> 3-Oxohexanoyl-CoA-c0 + CoA-c0  (c 8)
   Genes: HLX50_02140 or HLX50_04245 or HLX50_07185 or HLX50_08315 or HLX50_16200

4. butanoyl-CoA:acetyl-CoA C-butanoyltransferase
   3-Oxohexanoyl-CoA-c0 + CoA-c0 -> Acetyl-CoA-c0 + Butyryl-CoA-c0  (c 8)
   Genes: HLX50_04830

5. Octanoyl-CoA:acetyl-CoA C-acyltransferase
   Octanoyl-CoA-c0 + Acetyl-CoA-c0 -> 3-Oxodecanoyl-CoA-c0 + CoA-c0  (c 8)
   Genes: HLX50_02015 or HLX50_07825 or HLX50_08110 or HLX50_14995 or HLX50_23655

6. Octanoyl-CoA:acetyl-CoA C-acyltransferase
   3-Oxodecanoyl-CoA-c0 + CoA-c0 -> Octanoyl-CoA-c0 + Acetyl-CoA-c0  (c 8)
   Genes: HLX50_05355 or HLX50_09775 or HLX50_10420 or HLX50_18945 or HLX50_19225

7. myristoyl-CoA:acetylCoA C-myristoyltransferase
   Acetyl-CoA-c0 + Myristoyl-CoA-c0 -> 3-Oxopalmitoyl-CoA-c0 + CoA-c0  (c 8)
   Genes: HLX50_21085

8. myristoyl-CoA:acetylCoA C-myristoyltransferase
   3-Oxopalmitoyl-CoA-c0 + CoA-c0 -> Acetyl-CoA-c0 + Myristoyl-CoA-c0  (c 8)
   Genes: HLX50_05355 or HLX50_09775 or HLX50_10420 or HLX50_18945 or HLX50_19225

9. Decanoyl-CoA:acetyl-CoA C-acyltransferase
   Decanoyl-CoA-c0 + Acetyl-CoA-c0 -> 3-Oxododecanoyl-CoA-c0 + CoA-c0  (c 8)
   Genes: HLX50_02140 or HLX50_04245 or HLX50_07185 or HLX50_08315 or HLX50_16200

10. Decanoyl-CoA:acetyl-CoA C-acyltransferase
   3-Oxododecanoyl-CoA-c0 + CoA-c0 -> Decanoyl-CoA-c0 + Acetyl-CoA-c0  (c 8)
   Genes: HLX50_12195

11. Hexanoyl-CoA:acetyl-CoA C-acyltransferase
   Hexanoyl-CoA-c0 + Acetyl-CoA-c0 -> 3-Oxooctanoyl-CoA-c0 + CoA-c0  (c 8)
   Genes: HLX50_02140

12. Hexanoyl-CoA:acetyl-CoA C-acyltransferase
   3-Oxooctanoyl-CoA-c0 + CoA-c0 -> Hexanoyl-CoA-c0 + Acetyl-CoA-c0  (c 8)
   Genes: HLX50_07960

13. Acyl-CoA:acetyl-CoA C-acyltransferase
   Acetyl-CoA-c0 + Acyl-CoA-c0 -> CoA-c0 + 3-Oxoacyl-CoA-c0  (c 8)
   Genes: HLX50_11675 and HLX50_11670 and HLX50_22645

14. Acyl-CoA:acetyl-CoA C-acyltransferase
   CoA-c0 + 3-Oxoacyl-CoA-c0 -> Acetyl-CoA-c0 + Acyl-CoA-c0  (c 8)
   Genes: HLX50_00165

15. Lauroyl-CoA:acetyl-CoA C-acyltransferase
   Acetyl-CoA-c0 + Lauroyl-CoA-c0 -> 3-Oxotetradecanoyl-CoA-c0 + CoA-c0  (c 8)
   Genes: HLX50_21920

16. Lauroyl-CoA:acetyl-CoA C-acyltransferase
   3-Oxotetradecanoyl-CoA-c0 + CoA-c0 -> Acetyl-CoA-c0 + Lauroyl-CoA-c0  (c 8)
   Genes: HLX50_10105

17. R07891
   Acetyl-CoA-c0 + OPC6-CoA-c0 -> CoA-c0 + 3-Oxo-OPC8-CoA-c0  (c 8)
   Genes: HLX50_12585

18. acetyl-CoA C-acyltransferase, putative / 3-ketoacyl-CoA thiolase, putative
   3alpha,7alpha-Dihydroxy-5beta-24-oxocholestanoyl-CoA-c0 + CoA-c0 -> Propionyl-CoA-c0 + Chenodeoxyglycocholoyl-CoA-c0  (c 8)
   Genes: HLX50_08530 or HLX50_11260 or HLX50_17800

19. R05506
   CoA-c0 + Benzoyl acetyl-CoA-c0 -> H+-c0 + Acetyl-CoA-c0 + Benzoyl-CoA-c0  (c 8)

20. R07895
   Acetyl-CoA-c0 + OPC4-CoA-c0 -> CoA-c0 + 3-Oxo-OPC6-CoA-c0  (c 8)
   Genes: (HLX50_12185 or HLX50_20740) and HLX50_12190

21. 7-methyl-3-oxo-6-octenoyl-CoA:acetyl-CoA C-acyltransferase
   CoA-c0 + 7-Methyl-3-oxo-6-octenoyl-CoA-c0 -> Acetyl-CoA-c0 + 5-Methylhex-4-enoyl-CoA-c0  (c 8)
   Genes: HLX50_07270

22. R07899
   Acetyl-CoA-c0 + (+)-7-Isojasmonic acid CoA-c0 -> CoA-c0 + 3-Oxo-OPC4-CoA-c0  (c 8)
   Genes: HLX50_04980 or HLX50_15330 or HLX50_16180

23. 3-methylcrotonyl-CoA:acetyl-CoA C-acyltransferase
   CoA-c0 + 5-Methyl-3-oxo-4-hexenoyl-CoA-c0 -> H+-c0 + Acetyl-CoA-c0 + Dimethylacryloyl-CoA-c0  (c 8)
   Genes: HLX50_07270

24. R07937
   Acetyl-CoA-c0 + (4Z,7Z,10Z,13Z,16Z,19Z)-Docosahexaenoyl-CoA-c0 -> CoA-c0 + (6Z,9Z,12Z,15Z,18Z,21Z)-3-Oxotetracosahexa-6,9,12,15,18,21-enoyl-CoA-c0  (c 8)
   Genes: HLX50_07270

25. 3-ketoacyl-CoA thiolase
   3-Oxostearoyl-CoA-c0 + CoA-c0 -> H+-c0 + Acetyl-CoA-c0 + Palmitoyl-CoA-c0  (c 8)

26. R07953
   Acetyl-CoA-c0 + (4Z,7Z,10Z,13Z,16Z)-Docosapentaenoyl-CoA-c0 -> CoA-c0 + (6Z,9Z,12Z,15Z,18Z)-3-Oxotetracosapenta-6,9,12,15,18-enoyl-CoA-c0  (c 8)
   Genes: HLX50_07270

27. R07891
   CoA-c0 + 3-Oxo-OPC8-CoA-c0 -> Acetyl-CoA-c0 + OPC6-CoA-c0  (c 8)
   Genes: HLX50_04290

28. R05506
   H+-c0 + Acetyl-CoA-c0 + Benzoyl-CoA-c0 -> CoA-c0 + Benzoyl acetyl-CoA-c0  (c 8)
   Genes: HLX50_04270 or HLX50_22380

29. R07895
   CoA-c0 + 3-Oxo-OPC6-CoA-c0 -> Acetyl-CoA-c0 + OPC4-CoA-c0  (c 8)
   Genes: HLX50_04290

30. 7-methyl-3-oxo-6-octenoyl-CoA:acetyl-CoA C-acyltransferase
   Acetyl-CoA-c0 + 5-Methylhex-4-enoyl-CoA-c0 -> CoA-c0 + 7-Methyl-3-oxo-6-octenoyl-CoA-c0  (c 8)
   Genes: HLX50_04290

31. R07899
   CoA-c0 + 3-Oxo-OPC4-CoA-c0 -> Acetyl-CoA-c0 + (+)-7-Isojasmonic acid CoA-c0  (c 8)
   Genes: HLX50_04290

32. 3-methylcrotonyl-CoA:acetyl-CoA C-acyltransferase
   H+-c0 + Acetyl-CoA-c0 + Dimethylacryloyl-CoA-c0 -> CoA-c0 + 5-Methyl-3-oxo-4-hexenoyl-CoA-c0  (c 8)
   Genes: HLX50_04290

33. R07937
   CoA-c0 + (6Z,9Z,12Z,15Z,18Z,21Z)-3-Oxotetracosahexa-6,9,12,15,18,21-enoyl-CoA-c0 -> Acetyl-CoA-c0 + (4Z,7Z,10Z,13Z,16Z,19Z)-Docosahexaenoyl-CoA-c0  (c 8)
   Genes: HLX50_04290

34. R07953
   CoA-c0 + (6Z,9Z,12Z,15Z,18Z)-3-Oxotetracosapenta-6,9,12,15,18-enoyl-CoA-c0 -> Acetyl-CoA-c0 + (4Z,7Z,10Z,13Z,16Z)-Docosapentaenoyl-CoA-c0  (c 8)
   Genes: HLX50_04290

Subsystem: 4-ethylphenol degradation (anaerobic)